. (ModelSEED/MicrobiomeNotebooks), a genome-scale metabolic model of Bifidobacterium catenulatum DSM 16992 = JCM 1194 = LMG 11043: subsystems with one or two reactions
The model file names no subsystems; reactions are grouped by the subsystem or pathway that their identifiers have in BiGG, VMH, KEGG or MetaCyc, so a group may be only a fragment of its pathway.

1. (R)-Propane-1,2-diol:NAD+ oxidoreductase, EC 1.1.1.77
   NAD + (R)-1,2-Propanediol <-> NADH + H+ + D-Lactaldehyde  (cytosol)
   Genes: GMHOLO_02015
Subsystem: methylglyoxal degradation VI

1. Isochorismate pyruvate-hydrolase, EC 3.3.2.1
   H2O + Isochorismate -> Pyruvate + 2,3-Dihydroxy-2,3-dihydrobenzoate  (cytosol)
   Genes: GMHOLO_01860
Subsystem: Biosynthesis of siderophore group nonribosomal peptides

1. S-ribosylhomocysteine lyase, EC 4.4.1.21
   S-Ribosylhomocysteine -> Homocysteine + 4-5-dihydroxy-2-3-pentanedione  (cytosol)
   Genes: GMHOLO_02475
Subsystem: S-adenosyl-L-methionine cycle I

1. 1,4-dihydroxy-2-naphthoate octaprenyltransferase, EC 2.5.1.74
   1-4-Dihydroxy-2-naphthoate + Farnesylfarnesylgeraniol -> CO2 + PPi + 2-Demethylmenaquinol 8  (cytosol)
   Genes: GMHOLO_01910
2. GTP 7,8-8,9-dihydrolase, EC 3.5.4.16
   H2O + GTP -> Formate + H+ + 7,8-Dihydroneopterin 3'-triphosphate  (cytosol)
   Genes: GMHOLO_02055
Subsystem: superpathway of chorismate metabolism

1. diphosphate phosphohydrolase, EC 3.6.1.1
   H2O + PPi -> 2 Phosphate + H+  (cytosol)
   Genes: GMHOLO_07825
Subsystem: (aminomethyl)phosphonate degradation

1. 1D-myo-Inositol 1-phosphate phosphohydrolase, EC 3.1.3.25
   H2O + Inositol 1-phosphate -> Phosphate + L-Inositol  (cytosol)
   Genes: GMHOLO_02880
2. 1D-myo-Inositol 4-phosphate phosphohydrolase, EC 3.1.3.25
   H2O + Inositol 4-phosphate -> Phosphate + L-Inositol  (cytosol)
   Genes: GMHOLO_02880
Subsystem: Inositol phosphate metabolism

1. lauroyl-CoA hydrolase, EC 3.1.2.2
   H2O + Lauroyl-CoA -> CoA + H+ + ddca  (cytosol)
   Genes: GMHOLO_02075
Subsystem: sporopollenin precursors biosynthesis

1. acetaldehyde:NAD+ oxidoreductase (CoA-acetylating), EC 1.2.1.10
   NAD + CoA + Acetaldehyde <-> NADH + Acetyl-CoA + H+  (cytosol)
   Genes: GMHOLO_01595 or GMHOLO_01595
2. L-Phenylalanine:2-oxoglutarate aminotransferase, EC 2.6.1.1, 2.6.1.5, 2.6.1.57
   2-Oxoglutarate + L-Phenylalanine <-> L-Glutamate + Phenylpyruvate  (cytosol)
   Genes: GMHOLO_00910 or GMHOLO_01175 or GMHOLO_02615 or GMHOLO_04920 or GMHOLO_06645 or GMHOLO_00910 or GMHOLO_06425
Subsystem: Phenylalanine metabolism

1. Acetyl-CoA:acetyl-CoA C-acetyltransferase, EC 2.3.1.9
   2 Acetyl-CoA <-> CoA + Acetoacetyl-CoA  (cytosol)
   Genes: GMHOLO_03835
Subsystem: Fatty Acid Degradation

1. Estrone 3-sulfate sulfohydrolase, EC 3.1.6.1, 3.1.6.2
   H2O + Estrone 3-sulfate <-> Sulfate + H+ + Estrone  (cytosol)
   Genes: GMHOLO_02675 or GMHOLO_08030
Subsystem: Steroid hormone biosynthesis

1. L-Aspartate-4-semialdehyde hydro-lyase (adding pyruvate and cyclizing), EC 4.2.1.52
   Pyruvate + L-Aspartate4-semialdehyde -> 2 H2O + H+ + Dihydrodipicolinate  (cytosol)
   Genes: GMHOLO_06980
Subsystem: L-lysine biosynthesis I

1. glycerol transport in/out via diffusion reversible
   Glycerol [cytosol] <-> Glycerol [extracellular]
   Genes: GMHOLO_07955
Subsystem: glycerol degradation I

1. acyl-CoA:sn-glycerol-3-phosphate 1-O-acyltransferase, EC 2.3.1.15
   Glycerol-3-phosphate + strcoa -> CoA + 1-octadecanoyl-sn-glycerol 3-phosphate  (cytosol)
   Genes: GMHOLO_00875
Subsystem: superpathway of phospholipid biosynthesis I (bacteria)

1. phosphate:oxaloacetate carboxy-lyase (adding phosphate;phosphoenolpyruvate-forming), EC 4.1.1.31
   Phosphate + Oxaloacetate + H+ <-> H2O + CO2 + Phosphoenolpyruvate  (cytosol)
   Genes: GMHOLO_00085
2. Acetyl-CoA:formate C-acetyltransferase, EC 2.3.1.54
   CoA + Pyruvate -> Acetyl-CoA + Formate  (cytosol)
   Genes: GMHOLO_05745
Subsystem: Pyruvate metabolism

1. ATP:lipoate adenylyltransferase, EC 2.7.7.63
   ATP + Lipoate -> PPi + Lipoyl-AMP  (cytosol)
   Genes: GMHOLO_07120
2. ATP:lipoate adenylyltransferase, EC 2.7.7.63
   ATP + (R)-Lipoic acid -> PPi + Lipoyl-AMP  (cytosol)
   Genes: GMHOLO_07120
Subsystem: Lipoic acid metabolism

1. Biotin:CoA ligase (AMP-forming), EC 6.2.1.11, 6.3.4.10, 6.3.4.11
   ATP + BIOT -> PPi + Biotinyl-5-AMP  (cytosol)
   Genes: GMHOLO_01215
2. Biotinyl-5'-AMP:apo-[carboxylase] ligase (AMP-forming), EC 6.3.4.10, 6.3.4.11, 6.3.4.15
   Biotinyl-5-AMP + Apo-[carboxylase] <-> AMP + H+ + Holo-[carboxylase]  (cytosol)
   Genes: GMHOLO_01215
Subsystem: Biotin metabolism

1. carbonate hydro-lyase (carbon-dioxide-forming), EC 4.2.1.1
   H+ + H2CO3 <-> H2O + CO2  (cytosol)
   Genes: GMHOLO_00080
2. carbamate hydro-lyase, EC 3.5.1.110, 4.2.1.104
   2 H+ + Carbamate -> CO2 + NH3  (cytosol)
Subsystem: Nitrogen metabolism

1. L-Tyrosine:2-oxoglutarate aminotransferase, EC 2.6.1.1, 2.6.1.5, 2.6.1.57
   2-Oxoglutarate + L-Tyrosine <-> L-Glutamate + p-hydroxyphenylpyruvate  (cytosol)
   Genes: GMHOLO_00910 or GMHOLO_01175 or GMHOLO_02615 or GMHOLO_04920 or GMHOLO_06645 or GMHOLO_00910 or GMHOLO_06425
Subsystem: Ubiquinone and other terpenoid-quinone biosynthesis

1. D-Fructose 1-phosphate D-glyceraldehyde-3-phosphate-lyase, EC 4.1.2.13
   D-fructose-1-phosphate <-> Glycerone-phosphate + D-Glyceraldehyde  (cytosol)
   Genes: GMHOLO_00270
Subsystem: Fructose and mannose metabolism

1. Phosphoenolpyruvate:glycerone phosphotransferase, EC 2.7.1.121
   Phosphoenolpyruvate + Glycerone <-> Pyruvate + Glycerone-phosphate  (cytosol)
   Genes: GMHOLO_00770
Subsystem: glycerol degradation V

1. L-cysteinylglycine dipeptidase, EC 3.4.11.1, 3.4.11.2, 3.4.11.23
   H2O + Cys-Gly <-> Glycine + L-Cysteine  (cytosol)
   Genes: GMHOLO_01310 or GMHOLO_04790 or GMHOLO_05620 or GMHOLO_06970
Subsystem: Glutathione metabolism

1. rxn11040, EC 1.1.1.343, 1.1.1.44
   NAD + 6-Phospho-D-gluconate -> NADH + CO2 + D-Ribulose5-phosphate  (cytosol)
   Genes: GMHOLO_00915 or GMHOLO_03370
Subsystem: heterolactic fermentation

1. 4-fumarylacetoacetate fumarylhydrolase, EC 3.7.1.2
   H+ + Fumarate + Acetoacetate <-> H2O + Fumarylacetoacetate  (cytosol)
   Genes: GMHOLO_07935
2. L-tyrosine carboxy-lyase (tyramine-forming), EC 4.1.1.25, 4.1.1.28
   H+ + L-Tyrosine -> Tyramine + CO2  (cytosol)
Subsystem: Tyrosine metabolism

1. alanine racemase, EC 5.1.1.1
   L-Alanine <-> D-Alanine  (cytosol)
   Genes: GMHOLO_02490
2. D-AlanineD-Alanine ligase (ADP-forming), EC 6.3.2.4
   ATP + 2 D-Alanine -> ADP + Phosphate + H+ + Ala-Ala  (cytosol)
   Genes: GMHOLO_00880
Subsystem: D-Alanine metabolism

1. Acetoacetate:CoA ligase (AMP-forming), EC 6.2.1.16
   ATP + CoA + Acetoacetate -> PPi + AMP + H+ + Acetoacetyl-CoA  (cytosol)
   Genes: GMHOLO_04020 or GMHOLO_04620 or GMHOLO_05225 or GMHOLO_07560
Subsystem: Butanoate metabolism

1. Stearoyl-CoA hydrolase, EC 3.1.2.2
   H2O + strcoa -> CoA + H+ + ocdca  (cytosol)
   Genes: GMHOLO_02075
Subsystem: Biosynthesis of unsaturated fatty acids

1. geranylgeranyl-diphosphate:isopentenyl-diphosphate transtransferase, EC 2.5.1.81
   Isopentenyldiphosphate + Geranylgeranyl diphosphate -> PPi + H+ + pendp  (cytosol)
   Genes: GMHOLO_05890
Subsystem: ophiobolin F biosynthesis

1. adenosine 3',5'-bisphosphate,sulfite:oxidized-thioredoxin oxidoreductase (3'-phosphoadenosine-5'-phosphosulfate -forming), EC 1.8.4.8
   3-phosphoadenylylsulfate + trdrd -> Adenosine 3-5-bisphosphate + H+ + Sulfite + trdox  (cytosol)
   Genes: GMHOLO_07165
2. hydrogen-sulfide:NADP+ oxidoreductase, EC 1.8.1.2, 1.8.2.2
   3 NADPH + 3 H+ + Sulfite -> 3 H2O + 3 NADP + H2S  (cytosol)
Subsystem: Sulfur metabolism

1. UDP-N-acetyl-D-glucosamine:undecaprenyl-phosphate N-acetyl-D-glucosamine phosphotransferase, EC 2.7.8.33
   UDP-N-acetylglucosamine + Undecaprenylphosphate <-> UMP + Undecaprenyl diphospho N-acetyl-glucosamine  (cytosol)
   Genes: GMHOLO_02250
Subsystem: enterobacterial common antigen biosynthesis

1. fumarate reductase complex (i.e. FRD, involved in anaerobic respiration, repressed in aerobic respiration), EC 1.3.5.1, 1.3.99.1
   Succinate + Ubiquinone-8 -> Fumarate + Ubiquinol-8  (cytosol)
   Genes: GMHOLO_03115 and GMHOLO_03120 and GMHOLO_03120 and GMHOLO_03115
Subsystem: aerobic respiration I (cytochrome c)

1. Palmitoyl-CoA hydrolase, EC 3.1.2.2, 3.1.2.22
   H2O + Palmitoyl-CoA -> CoA + H+ + Palmitate  (cytosol)
   Genes: GMHOLO_02075
Subsystem: Fatty acid elongation

1. 4-Carboxymuconolactone carboxy-lyase, EC 4.1.1.44
   H+ + 4-Carboxymuconolactone -> CO2 + 3-oxoadipate-enol-lactone  (cytosol)
   Genes: GMHOLO_04775 or GMHOLO_05705
Subsystem: Benzoate degradation

1. acyl-coenzyme A ligase, EC 6.2.1.3
   ATP + CoA + ocdca -> PPi + AMP + H+ + strcoa  (cytosol)
   Genes: GMHOLO_04020 or GMHOLO_04620 or GMHOLO_05225 or GMHOLO_07560
2. acyl-coenzyme A ligase, EC 6.2.1.3
   ATP + CoA + Myristic acid -> PPi + AMP + H+ + Myristoyl-CoA  (cytosol)
   Genes: GMHOLO_04020 or GMHOLO_04620 or GMHOLO_05225 or GMHOLO_07560
Subsystem: long-chain fatty acid activation

1. Succinate:(acceptor) oxidoreductase, EC 1.3.99.1
   FAD + Succinate + H+ -> Fumarate + FADH2  (cytosol)
   Genes: GMHOLO_03120 and GMHOLO_03115
Subsystem: Carbon fixation pathways in prokaryotes

1. Glycerol:NAD+ oxidoreductase, EC 1.1.1.-, 1.1.1.1, 1.1.1.21
   NAD + Glycerol <-> NADH + H+ + D-Glyceraldehyde  (cytosol)
   Genes: GMHOLO_01595
Subsystem: Glycerolipid metabolism

1. 4-Nitrophenyl phosphate phosphohydrolase, EC 3.1.3.1, 3.1.3.2, 3.1.3.41
   H2O + 4-Nitrophenyl phosphate -> Phosphate + PNP  (cytosol)
   Genes: GMHOLO_08375 or GMHOLO_05365
Subsystem: Aminobenzoate degradation

1. (S)-dihydroorotate:quinone oxidoreductase, EC 1.3.3.1, 1.3.5.2
   S-Dihydroorotate + Ubiquinone-8 -> Orotate + Ubiquinol-8  (cytosol)
   Genes: GMHOLO_00860 or GMHOLO_04530
Subsystem: superpathway of histidine, purine, and pyrimidine biosynthesis

1. glycinamide ribonucleotide transformylase, EC 2.1.2.-
   ATP + Formate + GAR -> ADP + Phosphate + H+ + N-Formyl-GAR  (cytosol)
   Genes: GMHOLO_02755
Subsystem: superpathway of purine nucleotides de novo biosynthesis II

1. D-glucose-6-phosphate:NADP+ 1-oxidoreductase, EC 1.1.1.363, 1.1.1.49
   NADP + D-glucose-6-phosphate -> NADPH + H+ + 6-phospho-D-glucono-1-5-lactone  (cytosol)
   Genes: GMHOLO_03425
Subsystem: pentose phosphate pathway (oxidative branch) I

1. RXN-8075
   Glyceraldehyde3-phosphate -> Phosphate + enolaldehyde  (cytosol)
   Genes: GMHOLO_04905
Subsystem: lactate biosynthesis (archaea)

1. 4-amino-5-aminomethyl-2-methylpyrimidine aminohydrolase, EC 3.5.99.2
   NH3 + Toxopyrimidine -> H2O + H+ + (4-amino-2-methylpyrimidin-5-yl)methanaminium  (cytosol)
   Genes: GMHOLO_05590
Subsystem: base-degraded thiamine salvage

1. thiazole synthase, EC 2.8.1.10
   1-deoxy-D-xylulose5-phosphate + Iminoglycine + C-terminal Gly-NH-CH(2)-C(O)SH residue -> 2 H2O + H+ + (2R,5Z)-4-methyl-5-[2-(phosphonatooxy)ethylidene]-2,5-dihydro-1,3-thiazole-2-carboxylate + C-terminal Gly-Gly residue  (cytosol)
   Genes: GMHOLO_00390
2. ATP:[ThiS] adenylyltransferase, EC 2.7.7.73, 2.7.7.M15
   ATP + C-terminal Gly-Gly residue -> PPi + Adenylated-ThiS-Proteins  (cytosol)
   Genes: GMHOLO_00395
Subsystem: thiazole biosynthesis II (aerobic bacteria)

1. 3-oxo-pimeloyl-[acp] methyl ester reductase, EC 1.1.1.100
   NADPH + H+ + 3-Ketopimeloyl-ACP-methyl-esters <-> NADP + 3-hydroxypimeloyl-ACP-methyl-esters  (cytosol)
   Genes: GMHOLO_03335 or GMHOLO_05290
Subsystem: biotin biosynthesis I

1. pyruvate:NAD+ 2-oxidoreductase (CoA-acetylating), EC 1.2.1.-, 1.2.1.M10, 1.2.4.1
   NAD + CoA + Pyruvate <-> NADH + CO2 + Acetyl-CoA  (cytosol)
   Genes: GMHOLO_05510
Subsystem: pyruvate fermentation to acetate and lactate I

1. (R)-2,3-Dihydroxy-3-methylbutanoate:NADP+ oxidoreductase (isomerizing), EC 1.1.1.86
   NADP + (2R)-2,3-dihydroxy-3-methylbutanoate <-> NADPH + H+ + (2S)-2-hydroxy-2-methyl-3-oxobutanoate  (cytosol)
   Genes: GMHOLO_00320 or GMHOLO_00325 or GMHOLO_00320 or GMHOLO_00325
Subsystem: superpathway of branched chain amino acid biosynthesis

1. thiamin phosphate synthase, EC 2.5.1.3
   2 H+ + 4-Amino-2-methyl-5-diphosphomethylpyrimidine + (2R,5Z)-4-methyl-5-[2-(phosphonatooxy)ethylidene]-2,5-dihydro-1,3-thiazole-2-carboxylate -> CO2 + PPi + Thiamine phosphate  (cytosol)
   Genes: GMHOLO_06485
Subsystem: thiamine diphosphate biosynthesis I (E. coli)

1. [c0], EC 1.17.7.3
   H2O + 1-Hydroxy-2-methyl-2-butenyl 4-diphosphate + Oxidized-flavodoxins <-> 2 H+ + 2-C-methyl-D-erythritol2-4-cyclodiphosphate + Reduced-flavodoxins  (cytosol)
   Genes: GMHOLO_06550
Subsystem: methylerythritol phosphate pathway I

1. alpha-D-glucosyl-3-phospho-D-glycerate phosphohydrolase, EC 3.1.3.85
   H2O + (2R)-2-(alpha-D-Glucopyranosyloxy)-3-(phosphonooxy)propanoate -> Phosphate + (2R)-2-(alpha-D-glucopyranosyloxy)-3-hydroxypropanoate  (cytosol)
   Genes: GMHOLO_04665 or GMHOLO_04695
Subsystem: glucosylglycerate biosynthesis I

1. NADPH-thioredoxin reductase, EC 1.8.1.9
   NADP + Red-Thioredoxin <-> NADPH + H+ + Ox-Thioredoxin  (cytosol)
   Genes: GMHOLO_08710 or GMHOLO_08825
Subsystem: thioredoxin pathway

1. maltodextrin phosphorylase, EC 2.4.1.1
   Phosphate + Maltotetraose <-> Glucose-1-phosphate + Amylotriose  (cytosol)
   Genes: GMHOLO_00115
Subsystem: glycogen degradation I

1. cysteine:[ThiI sulfur-carrier protein]-L-cysteine sulfurtransferase desulfurase
   L-Cysteine + Sulfur-Carrier-Proteins-ThiI -> L-Alanine + C15812  (cytosol)
   Genes: GMHOLO_03960 and (GMHOLO_03960 or GMHOLO_06150)
Subsystem: thiazole component of thiamine diphosphate biosynthesis I

1. [c0], EC 2.7.8.39
   Inositol 3-phosphate + 5'-O-[({[(2S)-2,3-bis{[(3R,7R,11R)-3,7,11,15-tetramethylhexadecyl]oxy}propoxy]phosphinato}oxy)phosphinato]cytidine -> CMP + H+ + (2S)-2,3-bis{[(3R,7R,11R)-3,7,11,15-tetramethylhexadecyl]oxy}propyl (1S,2R,3S,4S,5R,6R)-2,3,4,6-tetrahydroxy-5-(phosphonatooxy)cyclohexyl phosphate  (cytosol)
   Genes: GMHOLO_05115
2. [c0]
   H2O + (2S)-2,3-bis{[(3R,7R,11R)-3,7,11,15-tetramethylhexadecyl]oxy}propyl (1S,2R,3S,4S,5R,6R)-2,3,4,6-tetrahydroxy-5-(phosphonatooxy)cyclohexyl phosphate -> Phosphate + 2,3-O-diphytanyl-sn-glycero-1-phospho-myo-inositol  (cytosol)
   Genes: GMHOLO_05115
Subsystem: archaetidylinositol biosynthesis

1. [c0], EC 4.3.2.-
   4-(beta-D-ribofuranosyl)-N-succinylaminobenzene 5'-phosphate <-> Fumarate + (1S)-1-(4-aminophenyl)-1,4-anhydro-5-O-phosphonato-D-ribitol  (cytosol)
   Genes: GMHOLO_02915
Subsystem: tetrahydromethanopterin biosynthesis

1. 6-Amino-2-oxohexanoate cyclation
   2-Oxo-6-aminocaproate -> H2O + H+ + delta1-Piperideine-2-carboxylate  (cytosol)
2. L-2-Aminoadipate-6-semialdehyde:NADP+ 6-oxidoreductase, EC 1.2.1.31
   2-Aminoadipate 6-semialdehyde + H2O + NADP -> NADPH + 2 H+ + L-2-Aminoadipate  (cytosol)
Subsystem: Lysine degradation

1. rxn02989
   2-Amino-3-carboxymuconate semialdehyde -> H2O + Quinolinate  (cytosol)
Subsystem: Tryptophan metabolism

1. L-2-amino-3-oxobutanoate decarboxylation (spontaneous)
   H+ + L-2-Amino-acetoacetate -> CO2 + Aminoacetone  (cytosol)
Subsystem: aminopropanol phosphate biosynthesis II

1. RXN-8243
   H2O2 + 2-Oxo-6-aminocaproate -> H2O + CO2 + 5-Aminopentanoate  (cytosol)
Subsystem: L-lysine degradation VII

1. sulfomethyl thiazolidine synthase
   Sulfoacetaldehyde + L-Cysteine -> 2-(sulfomethyl)thiazolidine-4-carboxylic acid + H2O  (cytosol)
2. coenzyme M synthase
   sulfoethylcysteine + H2O -> NH3 + Pyruvate + CoM  (cytosol)
Subsystem: coenzyme M biosynthesis I

1. L-aspartate 1-carboxy-lyase (beta-alanine-forming), EC 4.1.1.11, 4.1.1.15
   L-Aspartate + H+ -> beta-Alanine + CO2  (cytosol)
2. (R)-Pantoate:beta-alanine ligase (AMP-forming), EC 6.3.2.1
   ATP + beta-Alanine + Pantoate -> PPi + AMP + 2 H+ + PAN  (cytosol)
Subsystem: beta-Alanine metabolism

1. L-Lysine:2-oxoglutarate 6-aminotransferase, EC 2.6.1.36
   2-Oxoglutarate + L-Lysine -> L-Glutamate + 2-Aminoadipate 6-semialdehyde  (cytosol)
Subsystem: L-lysine degradation VI